Cardiolipin Biosynthesis CL(a-13:0/i-20:0/i-13:0/i-17:0)[rac] (SMP0526811)

Organism: Mus musculus
Category: Metabolite Pathway / Metabolic

Summary:
Cardiolipin (CL) is an important component of the inner mitochondrial membrane where it constitutes about 20% of the total lipid composition. It is essential for the optimal function of numerous enzymes that are involved in mitochondrial energy metabolism (Wikipedia). Cardiolipin biosynthesis occurs mainly in the mitochondria, but there also exists an alternative synthesis route for CDP-diacylglycerol that takes place in the endoplasmic reticulum. This second route may supplement this pathway. All membrane-localized enzymes are coloured dark green in the image. First, dihydroxyacetone phosphate (or glycerone phosphate) from glycolysis is used by the cytosolic enzyme glycerol-3-phosphate dehydrogenase [NAD(+)] to synthesize sn-glycerol 3-phosphate. Second, the mitochondrial outer membrane enzyme glycerol-3-phosphate acyltransferase esterifies an acyl-group to the sn-1 position of sn-glycerol 3-phosphate to form 1-acyl-sn-glycerol 3-phosphate (lysophosphatidic acid or LPA). Third, the enzyme 1-acyl-sn-glycerol-3-phosphate acyltransferase converts LPA into phosphatidic acid (PA or 1,2-diacyl-sn-glycerol 3-phosphate) by esterifying an acyl-group to the sn-2 position of the glycerol backbone. PA is then transferred to the inner mitochondrial membrane to continue cardiolipin synthesis. Fourth, magnesium-dependent phosphatidate cytidylyltransferase catalyzes the conversion of PA into CDP-diacylglycerol. Fifth, CDP-diacylglycerol--glycerol-3-phosphate 3-phosphatidyltransferase synthesizes phosphatidylglycerophosphate (PGP). Sixth, phosphatidylglycerophosphatase and protein-tyrosine phosphatase dephosphorylates PGP to form phosphatidylglycerol (PG). Last, cardiolipin synthase catalyzes the synthesis of cardiolipin by transferring a phosphatidyl group from a second CDP-diacylglycerol to PG. It requires a divalent metal cation cofactor.

References:
PMID 3027100, PMID 3755721, PMID 3015943, PMID 1721057, PMID 16682971, PMID 16141072